Cardiolipin Biosynthesis CL(16:0/18:3(9Z,12Z,15Z)/20:1(11Z)/22:1(13Z)) (SMP0081189, PW082205)

Organism: Arabidopsis thaliana
Category: Metabolic

Description
Cardiolipin (CL) is an important component of the inner mitochondrial membrane, and it is essential for the optimal function of numerous enzymes that are involved in mitochondrial energy metabolism (Wikipedia). Cardiolipin biosynthesis occurs mainly in the mitochondria. All membrane-localized enzymes are coloured dark green in the image. First, dihydroxyacetone phosphate (or glycerone phosphate) from glycolysis is used by the chloroplastic enzyme glycerol-3-phosphate dehydrogenase [NAD(+)] to synthesize sn-glycerol 3-phosphate. Second, the mitochondrial enzyme glycerol-3-phosphate acyltransferase esterifies an acyl-group to the sn-1 position of sn-glycerol 3-phosphate to form 1-acyl-sn-glycerol 3-phosphate (lysophosphatidic acid or LPA). Third, the enzyme 1-acyl-sn-glycerol-3-phosphate acyltransferase converts LPA into phosphatidic acid (PA or 1,2-diacyl-sn-glycerol 3-phosphate) by esterifying an acyl-group to the sn-2 position of the glycerol backbone. PA is then transferred to the inner mitochondrial membrane to continue cardiolipin synthesis. Fourth, magnesium-dependent phosphatidate cytidylyltransferase catalyzes the conversion of PA into CDP-diacylglycerol. Fifth, CDP-diacylglycerol--glycerol-3-phosphate 3-phosphatidyltransferase synthesizes phosphatidylglycerophosphate (PGP). Sixth, phosphatidylglycerophosphatase and protein-tyrosine phosphatase dephosphorylates PGP to form phosphatidylglycerol (PG). Last, cardiolipin synthase catalyzes the synthesis of cardiolipin by transferring a phosphatidyl group from a second CDP-diacylglycerol to PG. It requires a divalent metal cation cofactor.

Reactions
1. NADH + Dihydroxyacetone phosphate + Hydrogen Ion => NAD + Glycerol 3-phosphate; catalysed by Glycerol-3-phosphate dehydrogenase [NAD(+)], chloroplastic (DHAPRD)
2. Palmityl-CoA + Glycerol 3-phosphate => Coenzyme A + LPA(16:0/0:0); catalysed by glycerol-3-phosphate acyltransferase 1 (GPAT1)
3. alpha-Linolenoyl-CoA + LPA(16:0/0:0) => Coenzyme A + PA(16:0/18:3(9Z,12Z,15Z)); catalysed by 1-acyl-sn-glycerol-3-phosphate acyltransferase 3 (LPAT3)
4. Transport: PA(16:0/18:3(9Z,12Z,15Z)) [Mitochondrial Outer Membrane] => PA(16:0/18:3(9Z,12Z,15Z)) [Mitochondrial Inner Membrane]
5. PA(16:0/18:3(9Z,12Z,15Z)) + Cytidine triphosphate => CDP-DG(16:0/18:3(9Z,12Z,15Z)) + Pyrophosphate; catalysed by Phosphatidate cytidylyltransferase 1 (CDS1); EC 2.7.7.41
6. CDP-DG(16:0/18:3(9Z,12Z,15Z)) + Glycerol 3-phosphate => Cytidine monophosphate + PGP(16:0/18:3(9Z,12Z,15Z)); catalysed by CDP-diacylglycerol--glycerol-3-phosphate 3-phosphatidyltransferase 1, chloroplastic (PGP1); EC 2.7.8.5
7. Water + PGP(16:0/18:3(9Z,12Z,15Z)) => PG(16:0/18:3(9Z,12Z,15Z)) + Phosphate; catalysed by Putative dual specificity protein phosphatase DSP8 (AT2G35680)
8. PG(16:0/18:3(9Z,12Z,15Z)) + CDP-DG(20:1(11Z)/22:1(13Z)) => Cytidine monophosphate + CL(16:0/18:3(9Z,12Z,15Z)/20:1(11Z)/22:1(13Z)); catalysed by Cardiolipin synthase (CMP-forming), mitochondrial (CLS)

Linked pathways
Glycolysis via Dihydroxyacetone phosphate

Proteins
Cardiolipin synthase (CMP-forming), mitochondrial (CLS, Q93YW7); Phosphatidate cytidylyltransferase 1 (CDS1, O04928); 1-acyl-sn-glycerol-3-phosphate acyltransferase 3 (LPAT3, Q9SYC8); Putative dual specificity protein phosphatase DSP8 (AT2G35680, Q9ZQP1); glycerol-3-phosphate acyltransferase 1 (GPAT1, Q9SHJ5); CDP-diacylglycerol--glycerol-3-phosphate 3-phosphatidyltransferase 1, chloroplastic (PGP1, O80952); Glycerol-3-phosphate dehydrogenase [NAD(+)] 1, chloroplastic (DHAPRD, Q9SCX9)

Metabolites
CDP-DG(16:0/18:3(9Z,12Z,15Z)); CDP-DG(20:1(11Z)/22:1(13Z)); CL(16:0/18:3(9Z,12Z,15Z)/20:1(11Z)/22:1(13Z)); Coenzyme A; Cytidine monophosphate; Cytidine triphosphate; Dihydroxyacetone phosphate; Glycerol 3-phosphate; Hydrogen Ion; LPA(16:0/0:0); NAD; NADH; PA(16:0/18:3(9Z,12Z,15Z)); PG(16:0/18:3(9Z,12Z,15Z)); PGP(16:0/18:3(9Z,12Z,15Z)); Palmityl-CoA; Phosphate; Pyrophosphate; Water; alpha-Linolenoyl-CoA